Fatty acid elongation in an organism or community that the file does not name
Subsystem of PneurophiliaMK1 (maureencarey/paradigm), a genome-scale metabolic model of an organism or community that the file does not name. It holds 6 reactions and 1 gene.
The model file names no subsystems; reactions are grouped by the subsystem or pathway that their identifiers have in BiGG, VMH, KEGG or MetaCyc, so a group may be only a fragment of its pathway.

1. Fatty acyl CoA synthase  n C80CoA   lumped reaction (FAS80COA_L), EC 2.3.1.86
   Acetyl-CoA + 9 H+ + 3 Malonyl CoA C24H33N7O19P3S + 6 NADPH -> 3 CO2 + 3 CoA + 3 H2O + 6 NADP+ + Octanoyl-CoA (n-C8:0CoA)  (cytoplasm)
   Genes: M153_288920003-t31_1-p1
   MetaNetX MNXR99415

2. Fatty acyl CoA synthase  n C100CoA (FAS100COA), EC 2.3.1.86
   3 H+ + Malonyl CoA C24H33N7O19P3S + 2 NADPH + Octanoyl-CoA (n-C8:0CoA) -> CO2 + CoA + Decanoyl-CoA (n-C10:0CoA) + H2O + 2 NADP+  (cytoplasm)
   Genes: M153_288920003-t31_1-p1
   MetaNetX MNXR99385

3. Fatty acyl CoA synthase  n C120CoA (FAS120COA), EC 2.3.1.86
   Decanoyl-CoA (n-C10:0CoA) + 3 H+ + Malonyl CoA C24H33N7O19P3S + 2 NADPH -> CO2 + CoA + Dodecanoyl-CoA (n-C12:0CoA) + H2O + 2 NADP+  (cytoplasm)
   Genes: M153_288920003-t31_1-p1
   MetaNetX MNXR99389

4. Fatty acyl CoA synthase  n C140CoA (FAS140COA), EC 2.3.1.86
   Dodecanoyl-CoA (n-C12:0CoA) + 3 H+ + Malonyl CoA C24H33N7O19P3S + 2 NADPH -> CO2 + CoA + H2O + 2 NADP+ + Tetradecanoyl-CoA (n-C14:0CoA)  (cytoplasm)
   Genes: M153_288920003-t31_1-p1
   MetaNetX MNXR99393

5. Fatty acyl CoA synthase  n C160CoA (FAS160COA), EC 2.3.1.86
   3 H+ + Malonyl CoA C24H33N7O19P3S + 2 NADPH + Tetradecanoyl-CoA (n-C14:0CoA) -> CO2 + CoA + H2O + 2 NADP+ + Palmitoyl-CoA (n-C16:0CoA)  (cytoplasm)
   Genes: M153_288920003-t31_1-p1
   MetaNetX MNXR99399

6. Fatty acyl CoA synthase  n C180CoA (FAS180COA), EC 2.3.1.86
   3 H+ + Malonyl CoA C24H33N7O19P3S + 2 NADPH + Palmitoyl-CoA (n-C16:0CoA) -> CO2 + CoA + H2O + 2 NADP+ + Stearoyl-CoA (n-C18:0CoA)  (cytoplasm)
   Genes: M153_288920003-t31_1-p1
   MetaNetX MNXR99405